A KEGG organism pathway
Organism: Aeromonas hydrophila subsp. hydrophila ATCC 7966 (Prokaryotes > Bacteria > other Gammaproteobacteria > Aeromonas)
Projected from a reference pathway through KEGG orthologs, so not all of it need apply to this organism.

Reaction sequence 1
(1) L-Glutamine => Carbamoyl phosphate. 2 ATP + L-Glutamine + HCO3- + H2O <=> 2 ADP + Orthophosphate + L-Glutamate + Carbamoyl phosphate (R00575, EC 6.3.5.5). Catalysed by carbamoyl-phosphate synthase large subunit: carB (AHA_2723); carbamoyl-phosphate synthase small subunit: carA (AHA_2724).
(2) Carbamoyl phosphate => N-Carbamoyl-L-aspartate. Carbamoyl phosphate + L-Aspartate <=> Orthophosphate + N-Carbamoyl-L-aspartate (R01397, EC 2.1.3.2). Catalysed by aspartate carbamoyltransferase catalytic subunit: pyrB (AHA_4087); aspartate carbamoyltransferase regulatory subunit: pyrI (AHA_4088).
(3) N-Carbamoyl-L-aspartate <=> (S)-Dihydroorotate. (S)-Dihydroorotate + H2O <=> N-Carbamoyl-L-aspartate (R01993, EC 3.5.2.3). Catalysed by dihydroorotase: AHA_2602, AHA_3915.
(4) (S)-Dihydroorotate <=> Orotate. (S)-Dihydroorotate + Quinone <=> Orotate + Hydroquinone (R01868, EC 1.3.5.2). Catalysed by dihydroorotate dehydrogenase: pyrD (AHA_2287).
(5) Orotate + 5-Phospho-alpha-D-ribose 1-diphosphate <=> Orotidine 5'-phosphate. Orotidine 5'-phosphate + Diphosphate <=> Orotate + 5-Phospho-alpha-D-ribose 1-diphosphate (R01870, EC 2.4.2.10). Catalysed by orotate phosphoribosyltransferase: pyrE (AHA_4223).
(6) Orotidine 5'-phosphate => UMP. Orotidine 5'-phosphate <=> UMP + CO2 (R00965, EC 4.1.1.23). Catalysed by orotidine-5'-phosphate decarboxylase: pyrF (AHA_1813).

Reaction sequence 2
(1) UDP => dUDP. dUDP + Thioredoxin disulfide + H2O <=> Thioredoxin + UDP (R02018, EC 1.17.4.1). Catalysed by ribonucleoside-diphosphate reductase alpha chain: AHA_0870, nrdA (AHA_2333); ribonucleoside-diphosphate reductase beta chain: nrdB (AHA_2334).
(2) dUDP <=> dUTP. ATP + dUDP <=> ADP + dUTP (R02331, EC 2.7.4.6). Catalysed by nucleoside-diphosphate kinase: AHA_1755.
(3) dUTP => dUMP. dUTP + H2O <=> dUMP + Diphosphate (R02100, EC 3.6.1.23). Catalysed by dUTP diphosphatase: AHA_0158.
(4) dUMP => dTMP. dUMP + 5,10-Methylenetetrahydrofolate <=> Dihydrofolate + dTMP (R02101, EC 2.1.1.45). Catalysed by thymidylate synthase: thyA (AHA_0675).
(5) dTMP => dTDP. ATP + dTMP <=> ADP + dTDP (R02094, EC 2.7.4.9). Catalysed by dTMP kinase: tmk (AHA_2256).
(6) dTDP <=> dTTP. ATP + dTDP <=> ADP + dTTP (R02093, EC 2.7.4.6). Catalysed by nucleoside-diphosphate kinase: AHA_1755.

Reaction sequence 3
(1) UMP <=> UDP. ATP + UMP <=> ADP + UDP (R00158, EC 2.7.4.22). Catalysed by uridylate kinase: pyrH (AHA_1175).
(2) UDP <=> UTP. ATP + UDP <=> ADP + UTP (R00156, EC 2.7.4.6). Catalysed by nucleoside-diphosphate kinase: AHA_1755.
(3) UTP => CTP. ATP + UTP + Ammonia <=> ADP + Orthophosphate + CTP (R00571, EC 6.3.4.2). Catalysed by CTP synthase: pyrG (AHA_0820). Alternatively: ATP + UTP + L-Glutamine + H2O <=> ADP + Orthophosphate + CTP + L-Glutamate (R00573, EC 6.3.4.2). Catalysed by CTP synthase: pyrG.
(4) CTP <=> CDP. ATP + CDP <=> ADP + CTP (R00570, EC 2.7.4.6). Catalysed by nucleoside-diphosphate kinase: AHA_1755.

Reaction sequence 4
(1) ADP => dADP. dADP + Thioredoxin disulfide + H2O <=> Thioredoxin + ADP (R02017, EC 1.17.4.1). Catalysed by ribonucleoside-diphosphate reductase alpha chain: AHA_0870, nrdA; ribonucleoside-diphosphate reductase beta chain: nrdB.
(2) dADP => dATP. ATP + dADP <=> ADP + dATP (R01137, EC 2.7.4.6). Catalysed by nucleoside-diphosphate kinase: AHA_1755.
(3) New starting compound: GDP => dGDP. dGDP + Thioredoxin disulfide + H2O <=> GDP + Thioredoxin (R02019, EC 1.17.4.1). Catalysed by ribonucleoside-diphosphate reductase alpha chain: AHA_0870, nrdA; ribonucleoside-diphosphate reductase beta chain: nrdB.
(4) dGDP => dGTP. ATP + dGDP <=> ADP + dGTP (R01857, EC 2.7.4.6). Catalysed by nucleoside-diphosphate kinase: AHA_1755.
(5) New starting compound: CDP => dCDP. dCDP + Thioredoxin disulfide + H2O <=> Thioredoxin + CDP (R02024, EC 1.17.4.1). Catalysed by ribonucleoside-diphosphate reductase alpha chain: AHA_0870, nrdA; ribonucleoside-diphosphate reductase beta chain: nrdB.
(6) dCDP <=> dCTP. ATP + dCDP <=> ADP + dCTP (R02326, EC 2.7.4.6). Catalysed by nucleoside-diphosphate kinase: AHA_1755.
(7) New starting compound: UDP => dUDP. Reaction R02018 (AHA_0870, nrdA, nrdB), as in step 1 of reaction sequence 2.
(8) dUDP <=> dUTP. Reaction R02331 (AHA_1755), as in step 2 of reaction sequence 2.

Further reactions
5,6-Dihydrouracil <=> 3-Ureidopropionate. 5,6-Dihydrouracil + H2O <=> 3-Ureidopropionate (R02269, EC 3.5.2.2). Catalysed by dihydropyrimidinase: hydA (AHA_2164).
(R)-5,6-Dihydrothymine <=> (R)-3-Ureidoisobutyrate. (R)-5,6-Dihydrothymine + H2O <=> (R)-3-Ureidoisobutyrate (R03055, EC 3.5.2.2). Catalysed by dihydropyrimidinase: hydA.
3-Oxopropanoate => 3-Hydroxypropanoate. 3-Hydroxypropanoate + NADP+ <=> 3-Oxopropanoate + NADPH + H+ (R09289, EC 1.1.1.-). Catalysed by 3-hydroxy acid dehydrogenase / malonic semialdehyde reductase: AHA_0500.
Uracil => UMP. UMP + Diphosphate <=> Uracil + 5-Phospho-alpha-D-ribose 1-diphosphate (R00966, EC 2.4.2.9). Catalysed by uracil phosphoribosyltransferase: upp (AHA_2820).
UMP => Uridine. UMP + H2O <=> Uridine + Orthophosphate (R00963, EC 3.1.3.5, 3.1.3.-). Catalysed by 5'-nucleotidase: AHA_1916, AHA_3155; 5'-nucleotidase: AHA_2654; 5'/3'-nucleotidase: surE (AHA_0826); pyrimidine 5'-nucleotidase: AHA_2385; 5'-nucleotidase / UDP-sugar diphosphatase: AHA_1008.
Uridine => UMP. ATP + Uridine <=> ADP + UMP (R00964, EC 2.7.1.48). Catalysed by uridine kinase: udk (AHA_2235).
Uracil <=> Pseudouridine 5'-phosphate. Uracil + D-Ribose 5-phosphate <=> Pseudouridine 5'-phosphate + H2O (R01055, EC 4.2.1.70). Catalysed by pseudouridylate synthase: AHA_3405.
UMP => Uracil. UMP + H2O <=> Uracil + D-Ribose 5-phosphate (R12955, EC 3.2.2.10). Catalysed by pyrimidine/purine-5'-nucleotide nucleosidase: AHA_1154.
Uridine => UMP. UTP + Uridine <=> UDP + UMP (R00967). Catalysed by uridine kinase: udk.
Uridine => UMP. GTP + Uridine <=> GDP + UMP (R00968, EC 2.7.1.48). Catalysed by uridine kinase: udk.
Uridine => UMP. ITP + Uridine <=> IDP + UMP (R00970). Catalysed by uridine kinase: udk.
Uridine => Uracil. Uridine + H2O <=> Uracil + D-Ribose (R01080, EC 3.2.2.3, 3.2.2.8). Catalysed by pyrimidine-specific ribonucleoside hydrolase: AHA_1466.
Uridine <=> Uracil. Uridine + Orthophosphate <=> Uracil + alpha-D-Ribose 1-phosphate (R01876, EC 2.4.2.2, 2.4.2.3). Catalysed by uridine phosphorylase: AHA_3168, udp (AHA_1464); purine/pyrimidine-nucleoside phosphorylase: AHA_2139.
Uridine => UMP. dGTP + Uridine <=> dGDP + UMP (R01880). Catalysed by uridine kinase: udk.
Uridine => UMP. dTTP + Uridine <=> dTDP + UMP (R02097). Catalysed by uridine kinase: udk.
Uridine => UMP. dCTP + Uridine <=> dCDP + UMP (R02327). Catalysed by uridine kinase: udk.
Uridine => UMP. dUTP + Uridine <=> dUDP + UMP (R02332). Catalysed by uridine kinase: udk.
dUMP => dUDP. ATP + dUMP <=> ADP + dUDP (R02098, EC 2.7.4.9). Catalysed by dTMP kinase: tmk.
dUMP => Deoxyuridine. dUMP + H2O <=> Deoxyuridine + Orthophosphate (R02102, EC 3.1.3.5, 3.1.3.89, 3.1.3.-). Catalysed by 5'-nucleotidase: AHA_1916, AHA_3155; 5'-nucleotidase: AHA_2654; 5'/3'-nucleotidase: surE; 5'-deoxynucleotidase: AHA_2008; pyrimidine 5'-nucleotidase: AHA_2385; 5'-nucleotidase / UDP-sugar diphosphatase: AHA_1008.
Deoxyuridine => dUMP. ATP + Deoxyuridine <=> ADP + dUMP (R02099, EC 2.7.1.21). Catalysed by thymidine kinase: tdk (AHA_1822).
Deoxyuridine <=> Uracil. Deoxyuridine + Orthophosphate <=> Uracil + 2-Deoxy-D-ribose 1-phosphate (R02484, EC 2.4.2.3, 2.4.2.4). Catalysed by uridine phosphorylase: AHA_3168, udp; thymidine phosphorylase: deoA (AHA_3689).
dTMP => Thymidine. dTMP + H2O <=> Thymidine + Orthophosphate (R01569, EC 3.1.3.5, 3.1.3.89, 3.1.3.-). Catalysed by 5'-nucleotidase: AHA_1916, AHA_3155; 5'-nucleotidase: AHA_2654; 5'/3'-nucleotidase: surE; 5'-deoxynucleotidase: AHA_2008; pyrimidine 5'-nucleotidase: AHA_2385; 5'-nucleotidase / UDP-sugar diphosphatase: AHA_1008.
Thymidine => dTMP. ATP + Thymidine <=> ADP + dTMP (R01567, EC 2.7.1.21). Catalysed by thymidine kinase: tdk.
dTMP => Thymine. dTMP + H2O <=> Thymine + 2-Deoxy-D-ribose 1-phosphate (R12956, EC 3.2.2.10). Catalysed by pyrimidine/purine-5'-nucleotide nucleosidase: AHA_1154.
Thymidine <=> Thymine + 2-Deoxy-D-ribose 1-phosphate. Thymidine + Orthophosphate <=> Thymine + 2-Deoxy-D-ribose 1-phosphate (R01570, EC 2.4.2.2, 2.4.2.4). Catalysed by thymidine phosphorylase: deoA; purine/pyrimidine-nucleoside phosphorylase: AHA_2139.
dTTP => dTMP. dTTP + H2O <=> dTMP + Diphosphate (R11323, EC 3.6.1.9, 3.6.1.-). Catalysed by nucleoside triphosphate diphosphatase: AHA_0819; nucleoside triphosphate pyrophosphatase: maf-1 (AHA_0403).
UTP => UMP. UTP + H2O <=> UMP + Diphosphate (R00662, EC 3.6.1.9, 3.6.1.-). Catalysed by nucleoside triphosphate diphosphatase: AHA_0819; nucleoside triphosphate pyrophosphatase: maf-1; UTP pyrophosphatase: AHA_1914.
UTP => dUTP. UTP + Formate <=> dUTP + CO2 + H2O (R11635, EC 1.1.98.6). Catalysed by ribonucleoside-triphosphate reductase (formate): nrdD (AHA_1231).
CTP => CMP. CTP + H2O <=> CMP + Diphosphate (R00515, EC 3.6.1.9, 3.6.1.-). Catalysed by nucleoside triphosphate diphosphatase: AHA_0819; nucleoside triphosphate pyrophosphatase: maf-1.
CMP => Cytosine. CMP + H2O <=> Cytosine + D-Ribose 5-phosphate (R00510, EC 3.2.2.10). Catalysed by pyrimidine/purine-5'-nucleotide nucleosidase: AHA_1154.
Cytosine => Uracil. Cytosine + H2O <=> Uracil + Ammonia (R00974, EC 3.5.4.1). Catalysed by cytosine/creatinine deaminase: codA (AHA_0082).
Cytosine <=> Cytidine. Cytidine + Orthophosphate <=> Cytosine + alpha-D-Ribose 1-phosphate (R02296, EC 2.4.2.2). Catalysed by purine/pyrimidine-nucleoside phosphorylase: AHA_2139.
Cytidine => CMP. ATP + Cytidine <=> ADP + CMP (R00513, EC 2.7.1.48). Catalysed by uridine kinase: udk.
CMP => Cytidine. CMP + H2O <=> Cytidine + Orthophosphate (R00511, EC 3.1.3.5, 3.1.3.-). Catalysed by 5'-nucleotidase: AHA_1916, AHA_3155; 5'-nucleotidase: AHA_2654; 5'/3'-nucleotidase: surE; pyrimidine 5'-nucleotidase: AHA_2385; 5'-nucleotidase / UDP-sugar diphosphatase: AHA_1008.
Cytidine => CMP. UTP + Cytidine <=> UDP + CMP (R00516). Catalysed by uridine kinase: udk.
CMP <=> CDP. ATP + CMP <=> ADP + CDP (R00512, EC 2.7.4.25). Catalysed by CMP/dCMP kinase: cmk (AHA_1808).
dCMP => Deoxycytidine. dCMP + H2O <=> Deoxycytidine + Orthophosphate (R01664, EC 3.1.3.5, 3.1.3.89, 3.1.3.-). Catalysed by 5'-nucleotidase: AHA_1916, AHA_3155; 5'-nucleotidase: AHA_2654; 5'/3'-nucleotidase: surE; 5'-deoxynucleotidase: AHA_2008; pyrimidine 5'-nucleotidase: AHA_2385; 5'-nucleotidase / UDP-sugar diphosphatase: AHA_1008.
dCMP <=> dCDP. ATP + dCMP <=> ADP + dCDP (R01665, EC 2.7.4.25). Catalysed by CMP/dCMP kinase: cmk.
2'-Deoxy-5-hydroxymethylcytidine-5'-diphosphate => 2'-Deoxy-5-hydroxymethylcytidine-5'-triphosphate. 2'-Deoxy-5-hydroxymethylcytidine-5'-diphosphate + ATP <=> 2'-Deoxy-5-hydroxymethylcytidine-5'-triphosphate + ADP (R00139, EC 2.7.4.6). Catalysed by nucleoside-diphosphate kinase: AHA_1755.
Deoxycytidine => Deoxyuridine. Deoxycytidine + H2O <=> Deoxyuridine + Ammonia (R02485, EC 3.5.4.5). Catalysed by cytidine deaminase: cdd (AHA_1894).
dCTP => dUTP. dCTP + H2O <=> dUTP + Ammonia (R02325, EC 3.5.4.13). Catalysed by dCTP deaminase: dcd (AHA_2236).
Cytidine => CMP. GTP + Cytidine <=> GDP + CMP (R00517, EC 2.7.1.48). Catalysed by uridine kinase: udk.
Cytidine => CMP. dATP + Cytidine <=> dADP + CMP (R01548). Catalysed by uridine kinase: udk.
Cytidine => Uridine. Cytidine + H2O <=> Uridine + Ammonia (R01878, EC 3.5.4.5). Catalysed by cytidine deaminase: cdd.
Cytidine => CMP. dGTP + Cytidine <=> dGDP + CMP (R02091). Catalysed by uridine kinase: udk.
Cytidine => Cytosine. Cytidine + H2O <=> Cytosine + D-Ribose (R02137, EC 3.2.2.8). Catalysed by pyrimidine-specific ribonucleoside hydrolase: AHA_1466.
Cytidine => CMP. dCTP + Cytidine <=> dCDP + CMP (R02371). Catalysed by uridine kinase: udk.
Cytidine => CMP. dUTP + Cytidine <=> dUDP + CMP (R02372). Catalysed by uridine kinase: udk.
CTP => dCTP. CTP + Formate <=> dCTP + CO2 + H2O (R11636, EC 1.1.98.6). Catalysed by ribonucleoside-triphosphate reductase (formate): nrdD.
5-Methylcytosine => Thymine. 5-Methylcytosine + H2O <=> Thymine + Ammonia (R01411, EC 3.5.4.1). Catalysed by cytosine/creatinine deaminase: codA.
Pseudouridine => Pseudouridine 5'-phosphate. ATP + Pseudouridine <=> ADP + Pseudouridine 5'-phosphate (R03315, EC 2.7.1.83). Catalysed by pseudouridine kinase: AHA_3406.
2',3'-Cyclic UMP => 3'-UMP. 2',3'-Cyclic UMP + H2O <=> 3'-UMP (R03538, EC 3.1.4.16). Catalysed by 2',3'-cyclic-nucleotide 2'-phosphodiesterase / 3'-nucleotidase: AHA_0559.
3'-UMP => Uridine. 3'-UMP + H2O <=> Uridine + Orthophosphate (R01877, EC 3.1.3.6). Catalysed by 2',3'-cyclic-nucleotide 2'-phosphodiesterase / 3'-nucleotidase: AHA_0559; 5'/3'-nucleotidase: surE.
2',3'-Cyclic CMP => 3'-CMP. 2',3'-Cyclic CMP + H2O <=> 3'-CMP (R03929, EC 3.1.4.16). Catalysed by 2',3'-cyclic-nucleotide 2'-phosphodiesterase / 3'-nucleotidase: AHA_0559.
3'-CMP => Cytidine. 3'-CMP + H2O <=> Cytidine + Orthophosphate (R02370, EC 3.1.3.6). Catalysed by 2',3'-cyclic-nucleotide 2'-phosphodiesterase / 3'-nucleotidase: AHA_0559; 5'/3'-nucleotidase: surE.

Compounds on the reference map, across all species
UDP; DNA; RNA; CMP; CTP; L-Glutamine; UTP; Urea; beta-Alanine; UMP; Uracil; CDP; 5-Phospho-alpha-D-ribose 1-diphosphate; Carbamoyl phosphate; Thymine; Thymidine; 3-Oxopropanoate; dCMP; Orotate; Uridine; (S)-Dihydroorotate; dTDP; dTMP; dUMP; Cytosine; Malonate; 5,6-Dihydrouracil; N-Carbamoyl-L-aspartate; dCTP; dTTP; dUTP; Cytidine; Deoxyuridine; 2-Deoxy-D-ribose 1-phosphate; dCDP; Barbiturate; Deoxycytidine; 3',5'-Cyclic CMP; 3-Hydroxypropanoate; Orotidine 5'-phosphate; Pseudouridine 5'-phosphate; (R)-3-Amino-2-methylpropanoate; dUDP; 3'-UMP; Carbamate; Pseudouridine; Methylmalonate; 2',3'-Cyclic CMP; 2',3'-Cyclic UMP; 5-Methylcytosine; 3-Ureidopropionate; 5-Hydroxymethyldeoxycytidylate; 5-Methylbarbiturate; 3'-CMP; P1,P4-Bis(5'-uridyl) tetraphosphate; 2'-Deoxy-5-hydroxymethylcytidine-5'-diphosphate; 2'-Deoxy-5-hydroxymethylcytidine-5'-triphosphate; 3-Oxo-3-ureidopropanoate; (Z)-3-Ureidoacrylate peracid; (Z)-3-Peroxyaminoacrylate; Aminoacrylate; Ureidoacrylate; 3-Oxo-3-ureidoisobutyrate; (R)-5,6-Dihydrothymine; (R)-3-Ureidoisobutyrate; 3',5'-Cyclic UMP

The pathway described above: Pyrimidine metabolism - Aeromonas hydrophila subsp. hydrophila ATCC 7966
KEGG pathway aha00240
Class: Metabolism > Nucleotide metabolism

Modules complete in this genome
De novo pyrimidine biosynthesis, glutamine (+ PRPP) => UMP (M00051)
Pyrimidine ribonucleotide biosynthesis, UMP => UDP/UTP,CDP/CTP (M00052)
Deoxyribonucleotide biosynthesis, ADP/GDP/CDP/UDP => dATP/dGTP/dCTP/dUTP (M00053)
Pyrimidine deoxyribonucleotide biosynthesis, UDP => dTTP (M00938)

Related pathways
Pentose phosphate pathway; Arginine biosynthesis; Alanine, aspartate and glutamate metabolism; Valine, leucine and isoleucine degradation; beta-Alanine metabolism
